Lactobacillus rhamnosus strain L156.4 (Tjmoutinho/Lactobacillus): Glutathione metabolism
Organism: Lacticaseibacillus rhamnosus
5 reactions and 6 genes.
The model file names no subsystems; reactions are grouped by the subsystem or pathway that their identifiers have in BiGG, VMH, KEGG or MetaCyc, so a group may be only a fragment of its pathway.

- H2O + Cys-Gly <-> Glycine + L-Cysteine in the cytosol. L-cysteinylglycine dipeptidase (EC 3.4.11.1, 3.4.11.2, 3.4.11.23), encoded by 47715_._248_._peg_._778 or (47715_._248_._peg_._1390 or 47715_._248_._peg_._66).
- ATP + L-Glutamate + L-Cysteine -> ADP + Phosphate + H+ + gamma-Glutamylcysteine in the cytosol. L-Glutamate:L-cysteine gamma-ligase (ADP-forming) (EC 6.3.2.2), encoded by 47715_._248_._peg_._921.
- L-Glutamate + Cys-Gly -> H2O + GSH in the cytosol. glutathione gamma-glutamylaminopeptidase (EC 2.3.2.2, 3.4.19.13), no gene assigned.
- H2O2 + 2 GSH -> 2 H2O + Oxidized glutathione in the cytosol. Glutathione:hydrogen-peroxide oxidoreductase (EC 1.11.1.9), encoded by 47715_._248_._peg_._554 or 47715_._248_._peg_._554.
- 2 GSH + H2S2O3 <-> H+ + Sulfite + Oxidized glutathione + H2S in the cytosol. Thiosulfate:thiol sulfurtransferase (EC 2.8.1.3), encoded by 47715_._248_._peg_._1022.

Genes: 47715_._248_._peg_._921, 47715_._248_._peg_._778, 47715_._248_._peg_._1390, 47715_._248_._peg_._66, 47715_._248_._peg_._554, 47715_._248_._peg_._1022